Cardiolipin Biosynthesis CL(18:0/22:6(4Z,7Z,10Z,13Z,16Z,19Z)/18:4(6Z,9Z,12Z,15Z)/20:3(11Z,14Z,17Z)) (SMP0291148)

Organism: Mus musculus
Category: Metabolite Pathway / Metabolic

Description
Cardiolipin (CL) is an important component of the inner mitochondrial membrane where it constitutes about 20% of the total lipid composition. It is essential for the optimal function of numerous enzymes that are involved in mitochondrial energy metabolism (Wikipedia). Cardiolipin biosynthesis occurs mainly in the mitochondria, but there also exists an alternative synthesis route for CDP-diacylglycerol that takes place in the endoplasmic reticulum. This second route may supplement this pathway. All membrane-localized enzymes are coloured dark green in the image. First, dihydroxyacetone phosphate (or glycerone phosphate) from glycolysis is used by the cytosolic enzyme glycerol-3-phosphate dehydrogenase [NAD(+)] to synthesize sn-glycerol 3-phosphate. Second, the mitochondrial outer membrane enzyme glycerol-3-phosphate acyltransferase esterifies an acyl-group to the sn-1 position of sn-glycerol 3-phosphate to form 1-acyl-sn-glycerol 3-phosphate (lysophosphatidic acid or LPA). Third, the enzyme 1-acyl-sn-glycerol-3-phosphate acyltransferase converts LPA into phosphatidic acid (PA or 1,2-diacyl-sn-glycerol 3-phosphate) by esterifying an acyl-group to the sn-2 position of the glycerol backbone. PA is then transferred to the inner mitochondrial membrane to continue cardiolipin synthesis. Fourth, magnesium-dependent phosphatidate cytidylyltransferase catalyzes the conversion of PA into CDP-diacylglycerol. Fifth, CDP-diacylglycerol--glycerol-3-phosphate 3-phosphatidyltransferase synthesizes phosphatidylglycerophosphate (PGP). Sixth, phosphatidylglycerophosphatase and protein-tyrosine phosphatase dephosphorylates PGP to form phosphatidylglycerol (PG). Last, cardiolipin synthase catalyzes the synthesis of cardiolipin by transferring a phosphatidyl group from a second CDP-diacylglycerol to PG. It requires a divalent metal cation cofactor.

Reactions among these elements
1. Dihydroxyacetone phosphate + NADH => Glycerol 3-phosphate + NAD; catalyst: Glycerol-3-phosphate dehydrogenase [NAD(+)], cytoplasmic (Gpd1)
2. LysoPA(18:0/0:0) + Docosahexaenoyl-CoA => PA(18:0/22:6(4Z,7Z,10Z,13Z,16Z,19Z)) + Coenzyme A; catalyst: 1-Acyl-sn-glycerol-3-phosphate acyltransferase epsilon (Agpat5)
3. Cytidine triphosphate + PA(18:0/22:6(4Z,7Z,10Z,13Z,16Z,19Z)) => Pyrophosphate + CDP-DG(18:0/22:6(4Z,7Z,10Z,13Z,16Z,19Z)); catalyst: Phosphatidate cytidylyltransferase 2 (Cds2)
4. CDP-DG(18:0/22:6(4Z,7Z,10Z,13Z,16Z,19Z)) + Glycerol 3-phosphate => PGP(18:0/22:6(4Z,7Z,10Z,13Z,16Z,19Z)) + Cytidine monophosphate; catalyst: CDP-diacylglycerol--glycerol-3-phosphate 3-phosphatidyltransferase, mitochondrial (Pgs1)

Proteins
Glycerol-3-phosphate dehydrogenase [NAD(+)], cytoplasmic (Gpd1, P13707); Glycerol-3-phosphate dehydrogenase [NAD(+)], cytoplasmic (Gpd1, Q5DTS5); 1-Acyl-sn-glycerol-3-phosphate acyltransferase epsilon (Agpat5, Q9D1E8); 1-acyl-sn-glycerol-3-phosphate acyltransferase epsilon (Agpat5, Q8CGN6); Phosphatidate cytidylyltransferase 2 (Cds2, Q99L43); Phosphatidate cytidylyltransferase 2 (Cds2, Q6NSU1); CDP-diacylglycerol--glycerol-3-phosphate 3-phosphatidyltransferase, mitochondrial (Pgs1, Q8BHF7); CDP-diacylglycerol--glycerol-3-phosphate 3-phosphatidyltransferase, mitochondrial (Pgs1, Q8R4R7); Phosphatidylglycerophosphatase and protein-tyrosine phosphatase 1 (Ptpmt1, Q66GT5); Phosphatidylglycerophosphatase and protein-tyrosine phosphatase 1 (Ptpmt1, Q9D622); Glycerol-3-phosphate acyltransferase; Cardiolipin synthase

Genes in the diagram
Gpam, Crls1

Metabolites
CDP-DG(18:0/22:6(4Z,7Z,10Z,13Z,16Z,19Z)); Coenzyme A; Cytidine monophosphate; Cytidine triphosphate; Dihydroxyacetone phosphate; Docosahexaenoyl-CoA; Glycerol 3-phosphate; Heptadecanoyl-CoA; Hydrogen Ion; LysoPA(18:0/0:0); NAD; NADH; PA(18:0/22:6(4Z,7Z,10Z,13Z,16Z,19Z)); PG(16:0/16:0); PGP(18:0/22:6(4Z,7Z,10Z,13Z,16Z,19Z)); Phosphate; Pyrophosphate; Water

References
PMID 3027100, PMID 3755721, PMID 3015943, PMID 1721057, PMID 16682971, PMID 16141072